# Cardiolipin Biosynthesis CL(14:0/16:1(9Z)/18:0/22:1(9Z)) (PW009188)

Organism: Saccharomyces cerevisiae S288C
Source: YMDB

## Proteins
Probable 1-acyl-sn-glycerol-3-phosphate acyltransferase (SLC1, YDL052C, P33333); Glycerol-3-phosphate O-acyltransferase 1 (GPT1, YBL011W, P32784); Glycerol-3-phosphate O-acyltransferase 2 (GPT2, YKR067W, P36148); Lysophospholipid acyltransferase (ALE1, YOR175C, Q08548); CDP-diacylglycerol--glycerol-3-phosphate 3-phosphatidyltransferase (PGS1, YCL004W, P25578); Phosphatidate cytidylyltransferase (CDS1, YBR029C, P38221); Cardiolipin synthase (CRD1, YDL142C, Q07560); Lipase 5 (TGL5, YOR081C, Q12043); Lipase 4 (TGL4, YKR089C, P36165); Phosphatidylglycerophosphatase GEP4, mitochondrial (GEP4, YHR100C, P38812); Taz1p (N1NWI7); Cld1p (N1P9W4); Mitochondrial distribution and morphology protein 35 (MDM35, YKL053C-A, O60200); Mitochondrial distribution and morphology protein 10 (MDM10, YAL010C, P18409); Maintenance of mitochondrial morphology protein 1 (MMM1, YLL006W, P41800); Mitochondrial distribution and morphology protein 34 (MDM34, YGL219C, P53083); Phosphatidate cytidylyltransferase, mitochondrial (TAM41, YGR046W, P53230); Protein UPS1, mitochondrial (UPS1, YLR193C, Q05776); Lysophosphatidic acid:oleoyl-CoA acyltransferase 1 (LOA1, YPR139C, Q06508); Mitochondrial distribution and morphology protein 12 (MDM12, YOL009C, Q92328)

## Metabolites
Coenzyme A; Glycerol 3-phosphate; Pyrophosphate; LPA(16:0/0:0); Cytidine triphosphate; Palmityl-CoA; Dihydroxyacetone phosphate; Cytidine monophosphate; NADPH; NADP; hexadec-2-enoyl-CoA; palmitoyl-CoA; hydron; water; phosphate; PA(14:0/16:1(9Z)); PA(16:0/16:1(9Z)); CL(14:0/16:1(9Z)/18:0/22:1(9Z)); 1-MLCL(0:0/16:0/16:0/16:0); 2-MLCL(16:0/16:0/16:0/0:0); CDP-DG(14:0/16:1(9Z)); CDP-DG(18:0/22:1(9Z)); PGP(14:0/16:1(9Z)); PG(14:0/16:1(9Z)); Glycerone phosphate

## Reactions of these enzymes among the pathway's metabolites
1. PA(14:0/16:1(9Z)) + Hydrogen Ion + Cytidine triphosphate => Pyrophosphate + CDP-DG(14:0/16:1(9Z)); enzyme: Phosphatidate cytidylyltransferase (CDS1), Phosphatidate cytidylyltransferase, mitochondrial (TAM41)
2. CDP-DG(14:0/16:1(9Z)) + Glycerol 3-phosphate => PGP(14:0/16:1(9Z)) + Hydrogen Ion + Cytidine monophosphate; enzyme: CDP-diacylglycerol--glycerol-3-phosphate 3-phosphatidyltransferase (PGS1)
3. PGP(14:0/16:1(9Z)) + Water => Phosphate + PG(14:0/16:1(9Z)); enzyme: Phosphatidylglycerophosphatase GEP4, mitochondrial (GEP4)
4. PG(14:0/16:1(9Z)) + CDP-DG(18:0/22:1(9Z)) => Cytidine monophosphate + Hydrogen Ion + CL(14:0/16:1(9Z)/18:0/22:1(9Z)); enzyme: Cardiolipin synthase (CRD1)
5. CL(14:0/16:1(9Z)/18:0/22:1(9Z)) => 1-MLCL(0:0/16:0/16:0/16:0); enzyme: Cld1p (N1P9W4)
6. 2-MLCL(16:0/16:0/16:0/0:0) => CL(14:0/16:1(9Z)/18:0/22:1(9Z)); enzyme: Taz1p (N1NWI7)